AGORA2 Escherichia coli 99 0741: Butanoate metabolism
Organism: Escherichia coli 99 0741
9 reactions and 10 genes.

1. (S)-3-Hydroxybutanoyl-coa[c] 3-epimerase, EC 5.1.2.3
   (S)-3-hydroxybutanoyl-CoA(4-) ⇌ (R)-3-hydroxybutanoyl-CoA(4-)  (cytosol)
   Genes: (EC970259_RS01440 or EC970259_RS12290) or (EC970259_RS01440 or EC970259_RS12290)
   MetaNetX MNXR6494

2. Acetyl-CoA:acetoacetyl-CoA transferase, reversible, EC 2.8.3.8
   Acetoacetyl-CoA + Acetate ⇌ Acetoacetate + Acetyl-CoA  (cytosol)
   Genes: (EC970259_RS04170 or EC970259_RS11745) and (EC970259_RS04170 or EC970259_RS11740)
   MetaNetX MNXR340

3. (R)-3-Hydroxybutanoate:NAD+ oxidoreductase, EC 1.1.1.30
   (R)-3-hydroxybutyrate + NAD+ ⇌ Acetoacetate + H+ + NADH  (cytosol)
   Genes: EC970259_RS07800
   MetaNetX MNXR943

4. Acetyl-CoA:butyrate-CoA transferase, reversible, EC 2.8.3.8
   Acetate + Butanoyl-CoA ⇌ Acetyl-CoA + Butyrate  (cytosol)
   Genes: (EC970259_RS11740 or EC970259_RS04170) and (EC970259_RS11745 or EC970259_RS04170)
   MetaNetX MNXR980

5. glutaryl-CoA dehydrogenase, EC 1.3.8.6
   FAD + glutaryl-CoA(5-) + H+ → crotonoyl-CoA(4-) + CO2 + FADH2  (cytosol)
   MetaNetX MNXR83034

6. acyl-CoA dehydrogenase (butanoyl-CoA), EC 1.3.8.1
   crotonoyl-CoA(4-) + H+ + NADH ⇌ Butanoyl-CoA + NAD+  (cytosol)
   Genes: EC970259_RS02210
   MetaNetX MNXR410

7. malate decarboxylating oxidoreductase (decarboxylating), EC 1.1.1.83
   D-Malate + NAD+ → CO2 + NADH + Pyruvate  (cytosol)
   Genes: EC970259_RS04670 and EC970259_RS04670
   MetaNetX MNXR3382

8. succinate-semialdehyde dehydrogenase (NAD), reversible, EC 1.2.1.16, 1.2.1.24
   H2O + NAD+ + Succinic semialdehyde ⇌ 2 H+ + NADH + Succinate  (cytosol)
   Genes: EC970259_RS08865
   MetaNetX MNXR4909

9. succinate-semialdehyde dehydrogenase (NADP), reversible, EC 1.2.1.16
   H2O + NADP+ + Succinic semialdehyde ⇌ 2 H+ + NADPH + Succinate  (cytosol)
   Genes: EC970259_RS07410
   MetaNetX MNXR4910

Genes: EC970259_RS01440, EC970259_RS12290, EC970259_RS04170, EC970259_RS11745, EC970259_RS11740, EC970259_RS02210, EC970259_RS07800, EC970259_RS04670, EC970259_RS08865, EC970259_RS07410